Path2Models BMID000000141776: Geraniol degradation
Organism: Erwinia billingiae (strain Eb661)
4 reactions and 4 genes.
The model assigns no subsystems; reactions are grouped by the KEGG pathway of their KEGG reaction, so a group may be only a fragment of its pathway. Arrows are two-way because the pipeline did not curate directions.

1. 3-methylcrotonyl-CoA:acetyl-CoA C-acyltransferase (MNXR17834_i), EC 2.3.1.16
   CoA + 5-methyl-3-oxo-4-hexenoyl-CoA ⇌ acetyl-CoA(4-) + 3-methylbut-2-enoyl-CoA  (intracellular)
   Genes: fadA or fadI

2. 7-methyl-3-oxo-6-octenoyl-CoA:acetyl-CoA C-acyltransferase (MNXR60653_i), EC 2.3.1.-, 2.3.1.16
   CoA + 7-methyl-3-oxooct-6-enoyl-CoA OK ⇌ acetyl-CoA(4-) + 5-methylhex-4-enoyl-CoA  (intracellular)
   Genes: fadA or fadI

3. 3-hydroxy-5-methylhex-4-enoyl-CoA:NAD+ oxidoreductase (MNXR17833_i), EC 1.1.1.35
   H(+) + NADH(2-) + 5-methyl-3-oxo-4-hexenoyl-CoA ⇌ 3-hydroxy-5-methylhex-4-enoyl-CoA + NAD(+)  (intracellular)
   Genes: fadB or fadJ

4. 3-hydroxy-5-methylhex-4-enoyl-CoA hydro-lyase (MNXR17832_i), EC 4.2.1.-, 4.2.1.17
   H2O + (2E)-5-methylhexa-2,4-dienoyl-CoA ⇌ 3-hydroxy-5-methylhex-4-enoyl-CoA  (intracellular)
   Genes: fadB or fadJ